Pathway: Microbial metabolism in diverse environments - Venatoribacter cucullus (part 1 of 2)
KEGG pathway vcw01120
Organism: Venatoribacter cucullus (Prokaryotes > Bacteria > other Gammaproteobacteria > Venatoribacter)
Derived from the reference map by orthology, which does not show that the pathway is active here.
Class: Pathway map

Methylcitrate cycle (module M00982, complete in this genome):
1) Oxaloacetate + Propanoyl-CoA <=> 2-Methylcitrate. 2-Methylcitrate + CoA <=> Propanoyl-CoA + Oxaloacetate + H2O (R00931, EC 2.3.3.5). Catalysed by 2-methylcitrate synthase: prpC (GJQ55_06555).
2) 2-Methylcitrate <=> 2-Methyl-trans-aconitate. 2-Methylcitrate <=> 2-Methyl-trans-aconitate + H2O (R11263, EC 4.2.1.117). Catalysed by 2-methylcitrate dehydratase (2-methyl-trans-aconitate forming): acnD (GJQ55_06560).
3) 2-Methyl-trans-aconitate <=> (Z)-But-2-ene-1,2,3-tricarboxylate (R11264, EC 5.3.3.-). Catalysed by 2-methylaconitate isomerase: prpF (GJQ55_06570).
4) (Z)-But-2-ene-1,2,3-tricarboxylate <=> (2S,3R)-3-Hydroxybutane-1,2,3-tricarboxylate. (2S,3R)-3-Hydroxybutane-1,2,3-tricarboxylate <=> (Z)-But-2-ene-1,2,3-tricarboxylate + H2O (R04425, EC 4.2.1.99). Catalysed by aconitate hydratase 2 / 2-methylisocitrate dehydratase: GJQ55_07370, acnB (GJQ55_07395); aconitate hydratase A / 2-methylisocitrate dehydratase: acnA (GJQ55_07390).
5) (2S,3R)-3-Hydroxybutane-1,2,3-tricarboxylate <=> Succinate. (2S,3R)-3-Hydroxybutane-1,2,3-tricarboxylate <=> Pyruvate + Succinate (R00409, EC 4.1.3.30). Catalysed by isocitrate/methylisocitrate lyase: GJQ55_09200; methylisocitrate lyase: prpB (GJQ55_06550).
6) Succinate <=> Fumarate. Quinone + Succinate <=> Hydroquinone + Fumarate (R02164, EC 1.3.5.1). Catalysed by succinate dehydrogenase flavoprotein subunit: GJQ55_05925; succinate dehydrogenase iron-sulfur subunit: sdhB (GJQ55_05930); succinate dehydrogenase cytochrome b subunit: sdhC (GJQ55_05915); succinate dehydrogenase membrane anchor subunit: sdhD (GJQ55_05920).
7) Fumarate <=> (S)-Malate. (S)-Malate <=> Fumarate + H2O (R01082, EC 4.2.1.2). Catalysed by fumarate hydratase, class I: GJQ55_02585.
8) (S)-Malate <=> Oxaloacetate. (S)-Malate + Quinone <=> Oxaloacetate + Hydroquinone (R00361, EC 1.1.5.4). Catalysed by malate dehydrogenase (quinone): mqo (GJQ55_00210), mqo (GJQ55_10550).

Ectoine biosynthesis, aspartate => ectoine (module M00033, complete in this genome):
1) L-Aspartate <=> 4-Phospho-L-aspartate. ATP + L-Aspartate <=> ADP + 4-Phospho-L-aspartate (R00480, EC 2.7.2.4). Catalysed by aspartate kinase: GJQ55_00750, GJQ55_10955.
2) 4-Phospho-L-aspartate <=> L-Aspartate 4-semialdehyde. L-Aspartate 4-semialdehyde + Orthophosphate + NADP+ <=> 4-Phospho-L-aspartate + NADPH + H+ (R02291, EC 1.2.1.11). Catalysed by aspartate-semialdehyde dehydrogenase: asd (GJQ55_07160).
3) L-Aspartate 4-semialdehyde <=> L-2,4-Diaminobutanoate. L-Glutamate + L-Aspartate 4-semialdehyde <=> 2-Oxoglutarate + L-2,4-Diaminobutanoate (R06977, EC 2.6.1.76). Catalysed by diaminobutyrate-2-oxoglutarate transaminase: ectB (GJQ55_00760).
4) L-2,4-Diaminobutanoate <=> N(gamma)-Acetyldiaminobutyrate. L-2,4-Diaminobutanoate + Acetyl-CoA <=> N(gamma)-Acetyldiaminobutyrate + CoA (R06978, EC 2.3.1.178). Catalysed by L-2,4-diaminobutyric acid acetyltransferase: ectA (GJQ55_00765).
5) N(gamma)-Acetyldiaminobutyrate <=> Ectoine. N(gamma)-Acetyldiaminobutyrate <=> H2O + Ectoine (R06979, EC 4.2.1.108). Catalysed by L-ectoine synthase: GJQ55_00755.

Pentose phosphate pathway, non-oxidative phase, fructose-6P => ribose-5P (module M00007, complete in this genome):
1) D-Fructose 6-phosphate + D-Glyceraldehyde 3-phosphate <=> D-Erythrose 4-phosphate + D-Xylulose 5-phosphate (R01067, EC 2.2.1.1). Catalysed by transketolase: tkt (GJQ55_11605).
2) D-Erythrose 4-phosphate + D-Fructose 6-phosphate <=> Sedoheptulose 7-phosphate + D-Glyceraldehyde 3-phosphate. Sedoheptulose 7-phosphate + D-Glyceraldehyde 3-phosphate <=> D-Erythrose 4-phosphate + D-Fructose 6-phosphate (R08575, EC 2.2.1.2). Catalysed by transaldolase: tal (GJQ55_06300).
3) Sedoheptulose 7-phosphate + D-Glyceraldehyde 3-phosphate <=> D-Ribose 5-phosphate + D-Xylulose 5-phosphate (R01641, EC 2.2.1.1). Catalysed by transketolase: tkt.
4) D-Xylulose 5-phosphate <=> D-Ribulose 5-phosphate. D-Ribulose 5-phosphate <=> D-Xylulose 5-phosphate (R01529, EC 5.1.3.1). Catalysed by ribulose-phosphate 3-epimerase: GJQ55_02710.
5) D-Ribulose 5-phosphate <=> D-Ribose 5-phosphate. D-Ribose 5-phosphate <=> D-Ribulose 5-phosphate (R01056, EC 5.3.1.6). Catalysed by ribose 5-phosphate isomerase A: rpiA (GJQ55_00670).

Denitrification, nitrate => nitrogen (module M00529, complete in this genome):
1) Nitrate <=> Nitrite. Nitrite + Acceptor + H2O <=> Nitrate + Reduced acceptor (R00798, EC 1.7.99.-). Catalysed by nitrate reductase / nitrite oxidoreductase, alpha subunit: GJQ55_05115; nitrate reductase / nitrite oxidoreductase, beta subunit: narH (GJQ55_05120); assimilatory nitrate reductase catalytic subunit: GJQ55_05750; nitrate reductase gamma subunit: narI (GJQ55_05130).
2) Nitrite <=> Nitric oxide. Nitric oxide + H2O + Ferricytochrome c <=> Nitrite + Ferrocytochrome c + H+ (R00783, EC 1.7.2.1). Catalysed by nitrite reductase (NO-forming) / hydroxylamine reductase: GJQ55_05090. Alternatively: Nitric oxide + H2O + Oxidized azurin <=> Nitrite + Reduced azurin + H+ (R00785, EC 1.7.2.1). Catalysed by nitrite reductase (NO-forming) / hydroxylamine reductase: GJQ55_05090.
3) Nitric oxide <=> Nitrous oxide. 2 Nitric oxide + 2 Ferrocytochrome c + 2 H+ <=> Nitrous oxide + 2 Ferricytochrome c + H2O (R00294, EC 1.7.2.5). Catalysed by nitric oxide reductase subunit C: GJQ55_05075; nitric oxide reductase subunit B: GJQ55_05070.
4) Nitrous oxide <=> Nitrogen. Nitrogen + 2 Ferricytochrome c + H2O <=> Nitrous oxide + 2 Ferrocytochrome c + 2 H+ (R02804, EC 1.7.2.4). Catalysed by nitrous-oxide reductase: GJQ55_00910.

Entner-Doudoroff pathway, glucose-6P => glyceraldehyde-3P + pyruvate (module M00008, complete in this genome):
1) beta-D-Glucose 6-phosphate <=> D-Glucono-1,5-lactone 6-phosphate. beta-D-Glucose 6-phosphate + NADP+ <=> D-Glucono-1,5-lactone 6-phosphate + NADPH + H+ (R02736, EC 1.1.1.363, 1.1.1.49). Catalysed by glucose-6-phosphate 1-dehydrogenase: zwf (GJQ55_08430).
2) D-Glucono-1,5-lactone 6-phosphate <=> 6-Phospho-D-gluconate. D-Glucono-1,5-lactone 6-phosphate + H2O <=> 6-Phospho-D-gluconate (R02035, EC 3.1.1.31). Catalysed by 6-phosphogluconolactonase: pgl (GJQ55_08425).
3) 6-Phospho-D-gluconate <=> 2-Dehydro-3-deoxy-6-phospho-D-gluconate. 6-Phospho-D-gluconate <=> 2-Dehydro-3-deoxy-6-phospho-D-gluconate + H2O (R02036, EC 4.2.1.12). Catalysed by phosphogluconate dehydratase: GJQ55_08420.
4) 2-Dehydro-3-deoxy-6-phospho-D-gluconate <=> D-Glyceraldehyde 3-phosphate + Pyruvate (R05605, EC 4.1.2.14). Catalysed by 2-dehydro-3-deoxyphosphogluconate aldolase / (4S)-4-hydroxy-2-oxoglutarate aldolase: eda (GJQ55_08415).

Dissimilatory nitrate reduction, nitrate => ammonia (module M00530, complete in this genome):
1) Nitrate <=> Nitrite. Reaction R00798 (GJQ55_05115, narH, GJQ55_05750, narI), as in step 1 of module M00529. Alternatively: Nitrate + Hydroquinone <=> Nitrite + Quinone + H2O (R09497, EC 1.7.5.1). Catalysed by nitrate reductase / nitrite oxidoreductase, alpha subunit: GJQ55_05115; nitrate reductase / nitrite oxidoreductase, beta subunit: narH; nitrate reductase gamma subunit: narI.
2) Nitrite <=> Ammonia. Ammonia + 3 NAD+ + 2 H2O <=> Nitrite + 3 NADH + 3 H+ (R00787, EC 1.7.1.15, 1.7.1.4). Catalysed by nitrite reductase (NADH) large subunit: nirB (GJQ55_05755); nitrite reductase (NADH) small subunit: nirD (GJQ55_05760); nitrite reductase [NAD(P)H] large subunit: GJQ55_05765.

Phosphate acetyltransferase-acetate kinase pathway, acetyl-CoA => acetate (module M00579, complete in this genome):
1) Acetyl-CoA <=> Acetyl phosphate. Acetyl-CoA + Orthophosphate <=> CoA + Acetyl phosphate (R00230, EC 2.3.1.8). Catalysed by phosphate acetyltransferase: GJQ55_07190; phosphate acetyltransferase: GJQ55_04895.
2) Acetyl phosphate <=> Acetate. ATP + Acetate <=> ADP + Acetyl phosphate (R00315, EC 2.7.2.1). Catalysed by acetate kinase: GJQ55_04900.

Reductive pentose phosphate cycle (Calvin cycle) (module M00165, partly present):
1) CO2 + D-Ribulose 1,5-bisphosphate <=> 3-Phospho-D-glycerate. Reaction R00024. No gene is listed for this step.
2) 3-Phospho-D-glycerate <=> 3-Phospho-D-glyceroyl phosphate. ATP + 3-Phospho-D-glycerate <=> ADP + 3-Phospho-D-glyceroyl phosphate (R01512, EC 2.7.2.3). Catalysed by phosphoglycerate kinase: pgk (GJQ55_11485).
3) 3-Phospho-D-glyceroyl phosphate <=> D-Glyceraldehyde 3-phosphate. D-Glyceraldehyde 3-phosphate + Orthophosphate + NAD+ <=> 3-Phospho-D-glyceroyl phosphate + NADH + H+ (R01061, EC 1.2.1.12). Catalysed by glyceraldehyde 3-phosphate dehydrogenase (phosphorylating): GJQ55_08295.
4) D-Glyceraldehyde 3-phosphate <=> Glycerone phosphate (R01015, EC 5.3.1.1). Catalysed by triosephosphate isomerase (TIM): GJQ55_03260.
5) D-Glyceraldehyde 3-phosphate + Glycerone phosphate <=> D-Fructose 1,6-bisphosphate. D-Fructose 1,6-bisphosphate <=> Glycerone phosphate + D-Glyceraldehyde 3-phosphate (R01068, EC 4.1.2.13). Catalysed by fructose-bisphosphate aldolase, class II: fba (GJQ55_11480).
6) D-Fructose 1,6-bisphosphate <=> D-Fructose 6-phosphate. D-Fructose 1,6-bisphosphate + H2O <=> D-Fructose 6-phosphate + Orthophosphate (R00762, EC 3.1.3.11). Catalysed by fructose-1,6-bisphosphatase I: GJQ55_02780.
7) D-Fructose 6-phosphate + D-Glyceraldehyde 3-phosphate <=> D-Erythrose 4-phosphate + D-Xylulose 5-phosphate. Reaction R01067 (tkt), as in step 1 of module M00007.
8) D-Erythrose 4-phosphate + Glycerone phosphate <=> Sedoheptulose 1,7-bisphosphate. Sedoheptulose 1,7-bisphosphate <=> Glycerone phosphate + D-Erythrose 4-phosphate (R01829, EC 4.1.2.13). Catalysed by fructose-bisphosphate aldolase, class II: fba.
9) From the product of step 7: D-Erythrose 4-phosphate + D-Fructose 6-phosphate <=> Sedoheptulose 7-phosphate + D-Glyceraldehyde 3-phosphate. Reaction R08575 (tal), as in step 2 of module M00007.
10) From the product of step 8: Sedoheptulose 1,7-bisphosphate <=> Sedoheptulose 7-phosphate. Reaction R01845. No gene is listed for this step.
11) Sedoheptulose 7-phosphate + D-Glyceraldehyde 3-phosphate <=> D-Ribose 5-phosphate + D-Xylulose 5-phosphate. Reaction R01641 (tkt), as in step 3 of module M00007.
12) D-Ribose 5-phosphate <=> D-Ribulose 5-phosphate. Reaction R01056 (rpiA), as in step 5 of module M00007.
13) From the product of step 11: D-Xylulose 5-phosphate <=> D-Ribulose 5-phosphate. Reaction R01529 (GJQ55_02710), as in step 4 of module M00007.
14) D-Ribulose 5-phosphate <=> D-Ribulose 1,5-bisphosphate. Reaction R01523. No gene is listed for this step.

Pentose phosphate pathway (Pentose phosphate cycle) (module M00004, partly present):
1) beta-D-Glucose 6-phosphate <=> D-Glucono-1,5-lactone 6-phosphate. Reaction R02736 (zwf), as in step 1 of module M00008. Alternatively: beta-D-Glucose 6-phosphate + NAD+ <=> D-Glucono-1,5-lactone 6-phosphate + NADH + H+ (R10907, EC 1.1.1.363). Catalysed by glucose-6-phosphate 1-dehydrogenase: zwf.
2) D-Glucono-1,5-lactone 6-phosphate <=> 6-Phospho-D-gluconate. Reaction R02035 (pgl), as in step 2 of module M00008.
3) 6-Phospho-D-gluconate <=> D-Ribulose 5-phosphate. Reaction R01528 or R10221. No gene is listed for this step.
4) D-Ribulose 5-phosphate <=> D-Xylulose 5-phosphate. Reaction R01529 (GJQ55_02710), as in step 4 of module M00007.
5) From the product of step 3: D-Ribulose 5-phosphate <=> D-Ribose 5-phosphate. Reaction R01056 (rpiA), as in step 5 of module M00007.
6) D-Ribose 5-phosphate + D-Xylulose 5-phosphate <=> Sedoheptulose 7-phosphate + D-Glyceraldehyde 3-phosphate. Reaction R01641 (tkt), as in step 3 of module M00007.
7) Sedoheptulose 7-phosphate + D-Glyceraldehyde 3-phosphate <=> D-Erythrose 4-phosphate + D-Fructose 6-phosphate. Reaction R08575 (tal), as in step 2 of module M00007.
8) D-Erythrose 4-phosphate + D-Xylulose 5-phosphate <=> D-Fructose 6-phosphate + D-Glyceraldehyde 3-phosphate. Reaction R01067 (tkt), as in step 1 of module M00007.
9) D-Fructose 6-phosphate <=> alpha-D-Glucose 6-phosphate. alpha-D-Glucose 6-phosphate <=> D-Fructose 6-phosphate (R13199, EC 5.3.1.9). Catalysed by glucose-6-phosphate isomerase: GJQ55_01895.
10) alpha-D-Glucose 6-phosphate <=> beta-D-Glucose 6-phosphate (R02739, EC 5.1.3.15, 5.3.1.9). Catalysed by glucose-6-phosphate 1-epimerase: GJQ55_04255; glucose-6-phosphate isomerase: GJQ55_01895.

Reductive citrate cycle (Arnon-Buchanan cycle) (module M00173, partly present):
1) Acetyl-CoA <=> Pyruvate. Reaction R01196 or R10866. No gene is listed for this step.
2) Pyruvate <=> Phosphoenolpyruvate. ATP + Pyruvate + H2O <=> AMP + Phosphoenolpyruvate + Orthophosphate (R00199, EC 2.7.9.2). Catalysed by pyruvate, water dikinase: ppsA (GJQ55_06530).
3) Phosphoenolpyruvate <=> Oxaloacetate. Orthophosphate + Oxaloacetate <=> H2O + Phosphoenolpyruvate + CO2 (R00345, EC 4.1.1.31). Catalysed by phosphoenolpyruvate carboxylase: GJQ55_10035.
Alternative to steps 2-3: Pyruvate <=> Oxaloacetate. ATP + Pyruvate + HCO3- <=> ADP + Orthophosphate + Oxaloacetate (R00344, EC 6.4.1.1). Catalysed by pyruvate carboxylase subunit A: GJQ55_11715; pyruvate carboxylase subunit B: oadA (GJQ55_11710).
4) Oxaloacetate <=> (S)-Malate. Reaction R00342. No gene is listed for this step.
5) (S)-Malate <=> Fumarate. Reaction R01082 (GJQ55_02585), as in step 7 of module M00982.
6) Fumarate <=> Succinate. Reaction R02164 (GJQ55_05925, sdhB, sdhC, sdhD), as in step 6 of module M00982.
7) Succinate <=> Succinyl-CoA. ATP + Succinate + CoA <=> ADP + Orthophosphate + Succinyl-CoA (R00405, EC 6.2.1.5). Catalysed by succinyl-CoA synthetase alpha subunit: sucD (GJQ55_05955); succinyl-CoA synthetase beta subunit: sucC (GJQ55_05950).
8) Succinyl-CoA <=> 2-Oxoglutarate. Reaction R01197. No gene is listed for this step.
9) 2-Oxoglutarate <=> Isocitrate. Isocitrate + NADP+ <=> 2-Oxoglutarate + CO2 + NADPH + H+ (R00267, EC 1.1.1.42). Catalysed by isocitrate dehydrogenase: GJQ55_06330.
10) Isocitrate <=> cis-Aconitate. Isocitrate <=> cis-Aconitate + H2O (R01900, EC 4.2.1.3). Catalysed by aconitate hydratase: acnA; aconitate hydratase 2 / 2-methylisocitrate dehydratase: GJQ55_07370, acnB.
11) cis-Aconitate <=> Citrate. Citrate <=> cis-Aconitate + H2O (R01325, EC 4.2.1.3). Catalysed by aconitate hydratase: acnA; aconitate hydratase 2 / 2-methylisocitrate dehydratase: GJQ55_07370, acnB.
12) Citrate <=> (3S)-Citryl-CoA. Reaction R01322. No gene is listed for this step.
13) (3S)-Citryl-CoA <=> Oxaloacetate + Acetyl-CoA. Reaction R00354. No gene is listed for this step.

Assimilatory sulfate reduction, sulfate => H2S (module M00176, partly present):
1) Sulfate <=> Adenylyl sulfate. ATP + Sulfate <=> Diphosphate + Adenylyl sulfate (R00529, EC 2.7.7.4). Catalysed by sulfate adenylyltransferase subunit 1: cysN (GJQ55_08200); sulfate adenylyltransferase subunit 2: cysD (GJQ55_08195).
2) Adenylyl sulfate <=> 3'-Phosphoadenylyl sulfate. Reaction R00509. No gene is listed for this step.
3) 3'-Phosphoadenylyl sulfate <=> Sulfite. Thioredoxin + 3'-Phosphoadenylyl sulfate <=> Thioredoxin disulfide + Sulfite + Adenosine 3',5'-bisphosphate (R02021, EC 1.8.4.8). Catalysed by phosphoadenosine phosphosulfate reductase: GJQ55_06480.
4) Sulfite <=> Hydrogen sulfide. Hydrogen sulfide + 3 NADP+ + 3 H2O <=> Sulfite + 3 NADPH + 3 H+ (R00858, EC 1.8.1.2). Catalysed by sulfite reductase (NADPH) flavoprotein alpha-component: GJQ55_07555; sulfite reductase (NADPH) hemoprotein beta-component: GJQ55_06845.

Dimethylsulfoniopropionate (DMSP) degradation, demethylation pathway, DMSP => methanethiol (module M00990, partly present):
1) S,S-Dimethyl-beta-propiothetin <=> 3-(Methylthio)propanoate. Reaction R10333. No gene is listed for this step.
2) 3-(Methylthio)propanoate <=> 3-(Methylthio)propanoyl-CoA. ATP + 3-(Methylthio)propanoate + CoA <=> AMP + Diphosphate + 3-(Methylthio)propanoyl-CoA (R10820, EC 6.2.1.44). Catalysed by 3-(methylthio)propionyl---CoA ligase: GJQ55_00700, GJQ55_10880.
3) 3-(Methylthio)propanoyl-CoA <=> 3-(Methylthio)acryloyl-CoA. 3-(Methylthio)propanoyl-CoA + Acceptor <=> 3-(Methylthio)acryloyl-CoA + Reduced acceptor (R11130, EC 1.3.99.41). Catalysed by 3-(methylsulfanyl)propanoyl-CoA dehydrogenase: GJQ55_02660, GJQ55_02665, GJQ55_07775.
4) 3-(Methylthio)acryloyl-CoA <=> Methanethiol + Acetaldehyde. Reaction R10936. No gene is listed for this step.

Further reactions:
3-Hydroxypropionyl-CoA <=> Propenoyl-CoA. 3-Hydroxypropionyl-CoA <=> Propenoyl-CoA + H2O (R03045, EC 4.2.1.17). Catalysed by 3-hydroxyacyl-CoA dehydrogenase / enoyl-CoA hydratase / 3-hydroxybutyryl-CoA epimerase: GJQ55_03380; 3-hydroxyacyl-CoA dehydrogenase / enoyl-CoA hydratase / 3-hydroxybutyryl-CoA epimerase / enoyl-CoA isomerase: fadB (GJQ55_08775).
Propenoyl-CoA <=> Propanoyl-CoA. Propanoyl-CoA + NADP+ <=> Propenoyl-CoA + NADPH + H+ (R00919, EC 1.3.1.-). Catalysed by acrylyl-CoA reductase (NADPH): GJQ55_00955.
Crotonoyl-CoA <=> (S)-3-Hydroxybutanoyl-CoA. (S)-3-Hydroxybutanoyl-CoA <=> Crotonoyl-CoA + H2O (R03026, EC 4.2.1.17). Catalysed by 3-hydroxyacyl-CoA dehydrogenase / enoyl-CoA hydratase / 3-hydroxybutyryl-CoA epimerase: GJQ55_03380; 3-hydroxyacyl-CoA dehydrogenase / enoyl-CoA hydratase / 3-hydroxybutyryl-CoA epimerase / enoyl-CoA isomerase: fadB.
(S)-3-Hydroxybutanoyl-CoA <=> Acetoacetyl-CoA. (S)-3-Hydroxybutanoyl-CoA + NAD+ <=> Acetoacetyl-CoA + NADH + H+ (R01975, EC 1.1.1.35). Catalysed by 3-hydroxyacyl-CoA dehydrogenase / enoyl-CoA hydratase / 3-hydroxybutyryl-CoA epimerase: GJQ55_03380; 3-hydroxyacyl-CoA dehydrogenase / enoyl-CoA hydratase / 3-hydroxybutyryl-CoA epimerase / enoyl-CoA isomerase: fadB.
Acetoacetyl-CoA <=> Acetyl-CoA. 2 Acetyl-CoA <=> CoA + Acetoacetyl-CoA (R00238, EC 2.3.1.16, 2.3.1.9). Catalysed by acetyl-CoA C-acetyltransferase: GJQ55_00775, GJQ55_02615, GJQ55_03375, GJQ55_08595; acetyl-CoA acyltransferase: fadA (GJQ55_08770).
(R)-3-Hydroxybutanoyl-CoA <=> Crotonoyl-CoA. (R)-3-Hydroxybutanoyl-CoA <=> Crotonoyl-CoA + H2O (R03027, EC 4.2.1.55). Catalysed by 3-hydroxybutyryl-CoA dehydratase: GJQ55_06885.
Oxaloacetate + Acetyl-CoA <=> Citrate. Citrate + CoA <=> Acetyl-CoA + H2O + Oxaloacetate (R00351, EC 2.3.3.1, 2.3.3.5). Catalysed by citrate synthase: gltA (GJQ55_05910); 2-methylcitrate synthase: prpC.
Isocitrate <=> Oxalosuccinate. Isocitrate + NADP+ <=> Oxalosuccinate + NADPH + H+ (R01899, EC 1.1.1.42). Catalysed by isocitrate dehydrogenase: GJQ55_06330.
Oxalosuccinate <=> 2-Oxoglutarate. Oxalosuccinate <=> 2-Oxoglutarate + CO2 (R00268, EC 1.1.1.42). Catalysed by isocitrate dehydrogenase: GJQ55_06330.
2-Oxoglutarate <=> L-Glutamate. L-Glutamate + NADP+ + H2O <=> 2-Oxoglutarate + Ammonia + NADPH + H+ (R00248, EC 1.4.1.13, 1.4.1.4). Catalysed by glutamate dehydrogenase (NADP+): GJQ55_12435; glutamate synthase (NADPH) large chain: gltB (GJQ55_11835); glutamate synthase (NADPH) small chain: GJQ55_11830.
5-Oxopentanoate <=> Glutarate. 5-Oxopentanoate + NAD+ + H2O <=> Glutarate + NADH + H+ (R02401, EC 1.2.1.20). Catalysed by succinate-semialdehyde dehydrogenase / glutarate-semialdehyde dehydrogenase: GJQ55_00945.
Glycine <=> L-Serine. 5,10-Methylenetetrahydrofolate + Glycine + H2O <=> Tetrahydrofolate + L-Serine (R00945, EC 2.1.2.1). Catalysed by glycine hydroxymethyltransferase: GJQ55_01690.
2-Phospho-D-glycerate <=> Phosphoenolpyruvate. 2-Phospho-D-glycerate <=> Phosphoenolpyruvate + H2O (R00658, EC 4.2.1.11). Catalysed by enolase 1/2/3: GJQ55_11060.
5-Carboxy-2-pentenoyl-CoA <=> (3S)-3-Hydroxyadipyl-CoA. 5-Carboxy-2-pentenoyl-CoA + H2O <=> (3S)-3-Hydroxyadipyl-CoA (R06942, EC 4.2.1.17). Catalysed by 3-hydroxyacyl-CoA dehydrogenase / enoyl-CoA hydratase / 3-hydroxybutyryl-CoA epimerase: GJQ55_03380; 3-hydroxyacyl-CoA dehydrogenase / enoyl-CoA hydratase / 3-hydroxybutyryl-CoA epimerase / enoyl-CoA isomerase: fadB.
